EMBL GEMs Clostridium cocleatum DSM 1551: Citric Acid Cycle
Organism: Clostridium cocleatum DSM 1551
8 reactions and 5 genes.
The model file names no subsystems; reactions are grouped by the subsystem or pathway that their identifiers have in BiGG, VMH, KEGG or MetaCyc, so a group may be only a fragment of its pathway.

1. FRD, EC 1.3.5.1
   FADH2 + Fumarate => FAD + Succinate  (cytosol)

2. Succinyl-CoA synthetase (ADP-forming) (SUCOAS), EC 6.2.1.5
   ATP + CoA + Succinate <=> ADP + Phosphate + Succinyl-CoA  (cytosol)

3. Fumarase (FUM), EC 4.2.1.2
   Fumarate + H2O <=> L-Malate  (cytosol)
   Genes: BMW96_RS04680 [WP_092353008_1] and BMW96_RS04685 [WP_092353010_1]

4. Malate dehydrogenase (MDH), EC 1.1.1.37
   L-Malate + NAD+ <=> H+ + NADH + Oxaloacetate  (cytosol)
   Genes: BMW96_RS09600 [WP_092355003_1]

5. Citrate synthase (CS), EC 2.3.3.3
   Acetyl-CoA + H2O + Oxaloacetate => Citrate + CoA + H+  (cytosol)
   Genes: BMW96_RS11845 [WP_092356234_1]

6. Aconitase (ACONT), EC 4.2.1.3
   Citrate <=> Isocitrate  (cytosol)
   Genes: BMW96_RS05385 [WP_092353275_1]

7. Aconitase (half-reaction B, Isocitrate hydro-lyase) (ACONTb), EC 4.2.1.3
   Cis-Aconitate + H2O <=> Isocitrate  (cytosol)
   Genes: BMW96_RS05385 [WP_092353275_1]

8. Aconitase (half-reaction A, Citrate hydro-lyase) (ACONTa), EC 4.2.1.3
   Citrate <=> Cis-Aconitate + H2O  (cytosol)
   Genes: BMW96_RS05385 [WP_092353275_1]